Purine metabolism in Limosilactobacillus reuteri
Subsystem of Lactobacillus reuteri strain 482_54 (Tjmoutinho/Lactobacillus), a genome-scale metabolic model of Limosilactobacillus reuteri. It holds 58 reactions and 47 genes.
The model file names no subsystems; reactions are grouped by the subsystem or pathway that their identifiers have in BiGG, VMH, KEGG or MetaCyc, so a group may be only a fragment of its pathway.

reaction | equation | compartment | EC | gene rule | PMID
rxn00062_c: ATP phosphohydrolase (protein-secreting) | H2O + ATP -> ADP + Phosphate + H+ | cytosol | 3.6.1.15, 3.6.1.3, 3.6.1.5 | 1598_._177_._peg_._1833 or 1598_._177_._peg_._1847 | -
rxn00242_c: guanosine-3',5'-bis(diphosphate) 3'-diphosphohydrolase | H2O + Guanosine 3',5'-bis(diphosphate) -> PPi + GDP | cytosol | 3.1.7.2 | 1598_._177_._peg_._995 | -
rxn00097_c: ATP:AMP phosphotransferase | ATP + AMP + H+ <-> 2 ADP | cytosol | 2.7.4.3 | 1598_._177_._peg_._2092 | -
rxn05234_c: 2'-Deoxyguanosine 5'-triphosphate:oxydized-thioredoxin 2'-oxidoreductase | GTP + trdrd -> H2O + dGTP + trdox | cytosol | 1.17.4.2 | 1598_._177_._peg_._328 | -
rxn01353_c: ATP:dGDP phosphotransferase | ATP + dGDP <-> ADP + dGTP | cytosol | 2.7.4.6 | 1598_._177_._peg_._1834 | -
rxn05232_c: 2'-Deoxyadenosine 5'-triphosphate:oxydized-thioredoxin 2'-oxidoreductase | ATP + trdrd <-> H2O + dATP + trdox | cytosol | 1.17.4.2 | 1598_._177_._peg_._328 | -
rxn00839_c: ATP:dADP phosphotransferase | ATP + dADP <-> ADP + dATP | cytosol | 2.7.4.6 | 1598_._177_._peg_._1834 | -
rxn00790_c: 5-phosphoribosylamine:diphosphate phospho-alpha-D-ribosyltransferase (glutamate-amidating) | H2O + L-Glutamine + PRPP -> PPi + L-Glutamate + H+ + 5-Phosphoribosylamine | cytosol | 2.4.2.14 | 1598_._177_._peg_._754 | -
rxn02895_c: 5-Phospho-D-ribosylamine:glycine ligase (ADP-forming) | ATP + Glycine + 5-Phosphoribosylamine -> ADP + Phosphate + H+ + GAR | cytosol | 6.3.4.13 | 1598_._177_._peg_._750 | -
rxn03004_c: 10-Formyltetrahydrofolate:5'-phosphoribosylglycinamide formyltransferase | 10-Formyltetrahydrofolate + GAR <-> H+ + Tetrahydrofolate + N-Formyl-GAR | cytosol | 2.1.2.2 | 1598_._177_._peg_._752 or 1598_._177_._peg_._752 | -
rxn03137_c: 10-Formyltetrahydrofolate:5'-phosphoribosyl-5-amino-4-imidazolecarboxamide formyltransferase | 10-Formyltetrahydrofolate + AICAR <-> Tetrahydrofolate + FAICAR | cytosol | 2.1.2.3 | 1598_._177_._peg_._751 and 1598_._177_._peg_._751 | -
rxn00832_c: IMP 1,2-hydrolase (decyclizing) | H2O + IMP <-> FAICAR | cytosol | 2.1.2.3, 3.5.4.10 | 1598_._177_._peg_._751 and 1598_._177_._peg_._751 | -
rxn03084_c: 5'-Phosphoribosylformylglycinamide:L-glutamine amido-ligase (ADP-forming) | H2O + ATP + L-Glutamine + N-Formyl-GAR -> ADP + Phosphate + L-Glutamate + H+ + 5'-Phosphoribosylformylglycinamidine | cytosol | 6.3.5.3 | (1598_._177_._peg_._755 or 1598_._177_._peg_._756) and 1598_._177_._peg_._757 and 1598_._177_._peg_._758 | -
rxn02937_c: 2-(Formamido)-N1-(5-phosphoribosyl)acetamidine cyclo-ligase (ADP-forming) | ATP + 5'-Phosphoribosylformylglycinamidine <-> ADP + Phosphate + H+ + AIR | cytosol | 6.3.3.1 | 1598_._177_._peg_._753 or 1598_._177_._peg_._753 | -
rxn00237_c: ATP:GDP phosphotransferase | ATP + GDP <-> ADP + GTP | cytosol | 2.7.4.6 | 1598_._177_._peg_._1834 | -
rxn00132_c: Adenosine 5'-monophosphate phosphohydrolase | H2O + AMP -> Phosphate + Adenosine | cytosol | 3.1.3.5 | 1598_._177_._peg_._570 | -
rxn00927_c: Adenosine ribohydrolase | H2O + Adenosine <-> D-Ribose + Adenine | cytosol | 3.2.2.1, 3.2.2.7, 3.2.2.8 | 1598_._177_._peg_._387 | -
rxn01545_c: Xanthosine ribohydrolase | H2O + Xanthosine <-> D-Ribose + XAN | cytosol | 3.2.2.1, 3.2.2.8 | 1598_._177_._peg_._387 | -
rxn01299_c: Inosine ribohydrolase | H2O + Inosine <-> D-Ribose + HYXN | cytosol | 3.2.2.1, 3.2.2.2, 3.2.2.8 | 1598_._177_._peg_._387 | -
rxn01226_c: Guanosine ribohydrolase | H2O + Guanosine <-> D-Ribose + Guanine | cytosol | 3.2.2.1, 3.2.2.8 | 1598_._177_._peg_._387 | -
rxn01548_c: guanosine:phosphate alpha-D-ribosyltransferase | Phosphate + Guanosine <-> Guanine + Ribose 1-phosphate | cytosol | 2.4.2.1, 2.4.2.15 | 1598_._177_._peg_._799 | -
rxn00915_c: GMP:diphosphate 5-phospho-alpha-D-ribosyltransferase | PRPP + Guanine -> PPi + H+ + GMP | cytosol | 2.4.2.22, 2.4.2.7, 2.4.2.8 | 1598_._177_._peg_._601 or 1598_._177_._peg_._978 | -
rxn00837_c: inosine-5'-phosphate:NADP+ oxidoreductase (aminating) | NADPH + 2 H+ + GMP -> NADP + NH3 + IMP | cytosol | 1.6.6.8, 1.7.1.7 | 1598_._177_._peg_._1232 | -
rxn00838_c: IMP:L-aspartate ligase (GDP-forming) | GTP + L-Aspartate + IMP -> Phosphate + GDP + 2 H+ + Adenylosuccinate | cytosol | 6.3.4.4 | 1598_._177_._peg_._1231 | -
rxn00800_c: N6-(1,2-dicarboxyethyl)AMP AMP-lyase (fumarate-forming) | Adenylosuccinate <-> AMP + Fumarate | cytosol | 4.3.2.2 | 1598_._177_._peg_._760 or 1598_._177_._peg_._760 | -
rxn03136_c: 1-(5'-Phosphoribosyl)-5-amino-4-(N-succinocarboxamide)-imidazole AMP-lyase | SAICAR <-> H+ + Fumarate + AICAR | cytosol | 4.3.2.2 | 1598_._177_._peg_._760 or 1598_._177_._peg_._760 | -
rxn00831_c: Inosine 5'-monophosphate phosphohydrolase | H2O + IMP -> Phosphate + Inosine | cytosol | 3.1.3.5, 3.1.3.99 | 1598_._177_._peg_._570 | -
rxn01358_c: inosine:phosphate alpha-D-ribosyltransferase | Phosphate + Inosine <-> HYXN + Ribose 1-phosphate | cytosol | 2.4.2.1, 2.4.2.15 | 1598_._177_._peg_._799 | -
rxn00836_c: IMP:diphosphate phospho-D-ribosyltransferase | PRPP + HYXN -> PPi + H+ + IMP | cytosol | 2.4.2.8 | 1598_._177_._peg_._601 or 1598_._177_._peg_._978 | -
rxn00834_c: IMP:NAD+ oxidoreductase | H2O + NAD + IMP <-> NADH + H+ + XMP | cytosol | 1.1.1.205 | 1598_._177_._peg_._801 | -
rxn01961_c: Xanthosine 5'-phosphate phosphohydrolase | H2O + XMP -> Phosphate + Xanthosine | cytosol | 3.1.3.5 | 1598_._177_._peg_._570 | -
rxn01649_c: Xanthosine:orthophosphate ribosyltransferase | Phosphate + Xanthosine <-> XAN + Ribose 1-phosphate | cytosol | 2.4.2.-, 2.4.2.1 | 1598_._177_._peg_._799 | -
rxn01544_c: XMP:pyrophosphate phosphoribosyltransferase | PRPP + XAN -> PPi + H+ + XMP | cytosol | 2.4.2.22, 2.4.2.8 | (1598_._177_._peg_._601 or 1598_._177_._peg_._978) or 1598_._177_._peg_._2304 | -
rxn01138_c: Adenosine:phosphate alpha-D-ribosyltransferase | Phosphate + Adenosine <-> Adenine + Ribose 1-phosphate | cytosol | 2.4.2.1 | 1598_._177_._peg_._799 | -
rxn00139_c: AMP:diphosphate phospho-D-ribosyltransferase | PRPP + Adenine -> PPi + AMP + H+ | cytosol | 2.4.2.7, 2.4.2.8 | 1598_._177_._peg_._1570 | -
rxn01859_c: Deoxyadenosine:orthophosphate ribosyltransferase | Phosphate + Deoxyadenosine <-> Adenine + deoxyribose-1-phosphate | cytosol | 2.4.2.1 | 1598_._177_._peg_._799 | -
rxn01446_c: Deoxyguanosine:orthophosphate ribosyltransferase | Phosphate + Deoxyguanosine <-> Guanine + deoxyribose-1-phosphate | cytosol | 2.4.2.1, 2.4.2.4 | 1598_._177_._peg_._799 | -
rxn01985_c: Deoxyinosine:orthophosphate ribosyltransferase | Phosphate + Deoxyinosine <-> HYXN + deoxyribose-1-phosphate | cytosol | 2.4.2.1, 2.4.2.4 | 1598_._177_._peg_._799 | -
rxn06205_c: urate-3-ribonucleoside:phosphate D-ribosyltransferase | Phosphate + Urate-3-ribonucleoside <-> Urate + Ribose 1-phosphate | cytosol | 2.4.2.16 | 1598_._177_._peg_._798 | -
rxn00913_c: Guanosine 5'-monophosphate phosphohydrolase | H2O + GMP -> Phosphate + Guanosine | cytosol | 3.1.3.5 | 1598_._177_._peg_._570 | -
rxn00239_c: ATP:GMP phosphotransferase | ATP + H+ + GMP <-> ADP + GDP | cytosol | 2.7.4.8 | (1598_._177_._peg_._1274 or 1598_._177_._peg_._1727) or (1598_._177_._peg_._1274 or 1598_._177_._peg_._1727) | -
rxn00134_c: ATP:adenosine 5'-phosphotransferase | ATP + Adenosine <-> ADP + AMP + H+ | cytosol | 2.7.1.20, 2.7.1.74 | 1598_._177_._peg_._988 | -
rxn03147_c: 1-(5-Phosphoribosyl)-5-amino-4-carboxyimidazole:L-aspartate ligase (ADP-forming) | ATP + L-Aspartate + 5'-Phosphoribosyl-4-carboxy-5-aminoimidazole -> ADP + Phosphate + H+ + SAICAR | cytosol | 6.3.2.6 | 1598_._177_._peg_._759 or 1598_._177_._peg_._753 | -
rxn00515_c: ATP:IDP phosphotransferase | ATP + IDP <-> ADP + ITP | cytosol | 2.7.4.6 | 1598_._177_._peg_._1834 | -
rxn00775_c: ADPribose ribophosphohydrolase | H2O + ADPribose -> AMP + 2 H+ + ribose-5-phosphate | cytosol | 3.6.1.-, 3.6.1.13, 3.6.1.21 | 1598_._177_._peg_._1653 or 1598_._177_._peg_._1798 | -
rxn05231_c: 2'-Deoxyadenosine 5'-diphosphate:oxidized-thioredoxin 2'-oxidoreductase | ADP + trdrd -> H2O + dADP + trdox | cytosol | 1.17.4.1 | 1598_._177_._peg_._1315 and 1598_._177_._peg_._526 and 1598_._177_._peg_._527 | -
rxn01127_c: ATP:dAMP phosphotransferase | ATP + H+ + dAMP <-> ADP + dADP | cytosol | 2.7.4.11, 2.7.4.3 | 1598_._177_._peg_._2092 | -
rxn00303_c: ATP:GTP 3'-diphosphotransferase | ATP + GTP <-> AMP + 2 H+ + Guanosine 5'-triphosphate,3'-diphosphate | cytosol | 2.7.6.5 | 1598_._177_._peg_._995 or (1598_._177_._peg_._1242 or 1598_._177_._peg_._638) | -
rxn00101_c: Urea amidohydrolase | H2O + 2 H+ + Urea -> CO2 + 2 NH3 | cytosol | 3.5.1.5 | ((1598_._177_._peg_._1198 or 1598_._177_._peg_._1199) and 1598_._177_._peg_._1197 and 1598_._177_._peg_._1198) or (1598_._177_._peg_._1194 and 1598_._177_._peg_._1195) | -
rxn05233_c: 2'-Deoxyguanosine 5'-diphosphate:oxidized-thioredoxin 2'-oxidoreductase | GDP + trdrd -> H2O + dGDP + trdox | cytosol | 1.17.4.1 | 1598_._177_._peg_._1315 and 1598_._177_._peg_._526 and 1598_._177_._peg_._527 | -
rxn01509_c: ATP:(d)GMP phosphotransferase | ATP + H+ + dGMP <-> ADP + dGDP | cytosol | 2.7.4.12, 2.7.4.8 | (1598_._177_._peg_._1274 or 1598_._177_._peg_._1727) or (1598_._177_._peg_._1274 or 1598_._177_._peg_._1727) | -
rxn00114_c: ATP:carbamate phosphotransferase | ATP + CO2 + NH3 <-> ADP + 2 H+ + Carbamoylphosphate | cytosol | 2.7.2.2 | 1598_._177_._peg_._926 | -
rxn04453_c: 5-Hydroxyisourate amidohydrolase | H2O + 5-Hydroxyisourate -> H+ + 5-Hydroxy-2-oxo-4-ureido-2,5-dihydro-1H-imidazole-5-carboxylate | cytosol | 3.5.2.17 | 1598_._177_._peg_._809 | -
rxn04457_c: rxn04457 | 5-Hydroxy-2-oxo-4-ureido-2,5-dihydro-1H-imidazole-5-carboxylate -> CO2 + (R)-Allantoin | cytosol | - | - | -
rxn01445_c: 2'-Deoxyguanosine 5'-monophosphate phosphohydrolase | H2O + dGMP -> Phosphate + Deoxyguanosine | cytosol | 3.1.3.5 | 1598_._177_._peg_._570 | -
rxn01444_c: ATP:deoxyguanosine 5'-phosphotransferase | ATP + Deoxyguanosine <-> ADP + H+ + dGMP | cytosol | 2.7.1.113 | ((1598_._177_._peg_._2230 or 1598_._177_._peg_._687) and (1598_._177_._peg_._2230 or 1598_._177_._peg_._687)) or (1598_._177_._peg_._2230 or 1598_._177_._peg_._687) | -
rxn01508_c: ATP:deoxyadenosine 5'-phosphotransferase | ATP + Deoxyadenosine <-> ADP + H+ + dAMP | cytosol | 2.7.1.76 | (1598_._177_._peg_._2230 or 1598_._177_._peg_._687) and (1598_._177_._peg_._2230 or 1598_._177_._peg_._687) | -
rxn01507_c: 2'-Deoxyadenosine 5'-monophosphate phosphohydrolase | H2O + dAMP -> Phosphate + Deoxyadenosine | cytosol | 3.1.3.5 | 1598_._177_._peg_._570 | -